Glycine and Serine Metabolism in an organism or community that the file does not name
Subsystem of GCF_039832195.1 (pascalaldo/bigg_models_data), a genome-scale metabolic model of an organism or community that the file does not name. It holds 10 reactions and 17 genes.
The model file names no subsystems; reactions are grouped by the subsystem or pathway that their identifiers have in BiGG, VMH, KEGG or MetaCyc, so a group may be only a fragment of its pathway.

1. D-serine dehydrogenase
   Nicotinamide adenine dinucleotide phosphate + D-Serine <-> 2-Aminomalonate semialdehyde + H+ + Nicotinamide adenine dinucleotide phosphate - reduced  (cytosol)
   Genes: CLOINNGCF_039832195_02100

2. L-serine dehydrogenase, EC 1.1.1.276
   Nicotinamide adenine dinucleotide phosphate + L-Serine <-> 2-Aminomalonate semialdehyde + H+ + Nicotinamide adenine dinucleotide phosphate - reduced  (cytosol)
   Genes: CLOINNGCF_039832195_02100

3. Glycerate kinase, EC 2.7.1.165, 2.7.1.31
   ATP + (R)-Glycerate -> D-Glycerate 2-phosphate + ADP + H+  (cytosol)
   Genes: CLOINNGCF_039832195_05050

4. Homoserine dehydrogenase  NADH   irreversible, EC 1.1.1.3
   L-Aspartate 4-semialdehyde + H+ + Nicotinamide adenine dinucleotide - reduced -> L-Homoserine + Nicotinamide adenine dinucleotide  (cytosol)
   Genes: CLOINNGCF_039832195_15260

5. Phosphoglycerate dehydrogenase, EC 1.1.1.95
   3-Phospho-D-glycerate + Nicotinamide adenine dinucleotide -> 3-Phosphohydroxypyruvate + H+ + Nicotinamide adenine dinucleotide - reduced  (cytosol)
   Genes: CLOINNGCF_039832195_00425 or CLOINNGCF_039832195_00475 or CLOINNGCF_039832195_02575 or CLOINNGCF_039832195_04060 or CLOINNGCF_039832195_14340 or CLOINNGCF_039832195_18005 or (CLOINNGCF_039832195_02575 and CLOINNGCF_039832195_17395)

6. Phosphoserine transaminase, EC 2.6.1.52
   3-Phosphohydroxypyruvate + L-Glutamate -> 2-Oxoglutarate + O-Phospho-L-serine  (cytosol)
   Genes: CLOINNGCF_039832195_14345

7. Phosphoserine phosphatase (L-serine), EC 3.1.3.3
   H2O + O-Phospho-L-serine -> Phosphate + L-Serine  (cytosol)
   Genes: CLOINNGCF_039832195_05440

8. Glycine hydroxymethyltransferase, reversible, EC 2.1.2.1
   L-Serine + 5,6,7,8-Tetrahydrofolate <-> Glycine + H2O + 5,10-Methylenetetrahydrofolate  (cytosol)
   Genes: CLOINNGCF_039832195_00690

9. L-serine deaminase, EC 4.3.1.15, 4.3.1.17, 4.3.1.19
   L-Serine -> Ammonium + Pyruvate  (cytosol)
   Genes: CLOINNGCF_039832195_06195 or CLOINNGCF_039832195_08165 or CLOINNGCF_039832195_10620

10. L-threonine dehydrogenase, EC 1.1.1.103
   Nicotinamide adenine dinucleotide + L-Threonine -> L-2-Amino-3-oxobutanoate + H+ + Nicotinamide adenine dinucleotide - reduced  (cytosol)
   Genes: CLOINNGCF_039832195_20410

Genes: CLOINNGCF_039832195_02100, CLOINNGCF_039832195_00690, CLOINNGCF_039832195_05050, CLOINNGCF_039832195_15260, CLOINNGCF_039832195_00425, CLOINNGCF_039832195_00475, CLOINNGCF_039832195_02575, CLOINNGCF_039832195_04060, CLOINNGCF_039832195_14340, CLOINNGCF_039832195_18005, CLOINNGCF_039832195_17395, CLOINNGCF_039832195_14345, CLOINNGCF_039832195_05440, CLOINNGCF_039832195_06195, CLOINNGCF_039832195_08165, CLOINNGCF_039832195_10620, CLOINNGCF_039832195_20410